Methionine and cysteine metabolism in Lactobacillus brevis ATCC 367
Subsystem of AGORA 1.03 Lactobacillus brevis ATCC 367, a genome-scale metabolic model of Lactobacillus brevis ATCC 367. It holds 6 reactions and 5 genes.

reaction | equation | compartment | EC | gene rule | PMID
S-adenosylhomocysteine nucleosidase reversible | S-Adenosyl-L-homocysteine + Water <=> Adenine + S-Ribosyl-L-homocysteine | cytosol | 3.2.2.9 | 387344.13.peg.1364 | -
S-ribosylhomocysteine cleavage enzyme | S-Ribosyl-L-homocysteine => 4,5-dihydroxy-2,3-pentanedione + L-homocysteine | cytosol | 4.4.1.21 | 387344.13.peg.337 | -
Methionine Adenosyltransferase | ATP + Water + L-methionine => S-Adenosyl-L-methionine + hydrogenphosphate + Diphosphate | cytosol | 2.5.1.6 | 387344.13.peg.1445 | -
Serine acetyltransferase (EC 2.3.1.30) | Acetyl-CoA + L-serine => O-Acetyl-L-serine + Coenzyme A | cytosol | - | 387344.15.peg.2148 or 387344.13.peg.53 | -
cysteine synthase | O-Acetyl-L-serine + Hydrogen sulfide => acetate + L-cysteine + proton | cytosol | 2.5.1.47, 2.5.1.65 | - | -
cysteine synthase (Thiosulfate) | O-Acetyl-L-serine + Reduced thioredoxin + thiosulfate(2-) <=> acetate + L-cysteine + proton + Sulfite + Oxidized thioredoxin | cytosol | - | - | -

Genes: 387344.13.peg.1364, 387344.13.peg.1445, 387344.13.peg.337, 387344.15.peg.2148, 387344.13.peg.53